Ascorbate and aldarate metabolism in Romboutsia timonensis
Subsystem of 1776391.3 (emmamglass/ProbioticsAndWomensHealth), a genome-scale metabolic model of Romboutsia timonensis. It holds 3 reactions and 3 genes.
The model file names no subsystems; reactions are grouped by the subsystem or pathway that their identifiers have in BiGG, VMH, KEGG or MetaCyc, so a group may be only a fragment of its pathway.
Identifiers like bcir:C2I06_15950 are KEGG genes, often of other species, which seem to stand in for this genome's matching genes.

- L-Ascorbate + Protein N-pros-phosphohistidine <-> L-Ascorbate 6-phosphate + Protein histidine in the cytosol. rxn07486 (EC 2.7.1.69), encoded by bcir:C2I06_15950.
- L-Galactose + NAD <-> L-Galactono-1,4-lactone + NADH + H+ in the cytosol. L-Galactose:Nad+ 1-Oxidoreductase (EC 1.1.1.122, 1.1.1.316), encoded by pbk:Back11_08380.
- Glucurone + 2 H2O + NAD <-> D-Glucarate + NADH + 3 H+ in the cytosol. D-Glucuronolactone:NAD+ oxidoreductase (EC 1.2.1.3), encoded by psor:RSJ16_04475.

Genes: bcir:C2I06_15950, pbk:Back11_08380, psor:RSJ16_04475